A KEGG organism pathway
Organism: Klebsiella variicola At-22 (Prokaryotes > Bacteria > Enterobacteria > Klebsiella)
The steps and any description are KEGG's general ones. This genome's genes are matched to them by orthology.

Genes
* Kvar_4058: D-alanine/D-alanine ligase [K01921; EC 6.3.2.4]
* Kvar_4286: D-alanine/D-alanine ligase [K01921; EC 6.3.2.4]
* Kvar_1881: alanine racemase [K01775; EC 5.1.1.1]
* Kvar_4808: alanine racemase [K01775; EC 5.1.1.1]
* Kvar_4292: UDP-N-acetylmuramoylalanyl-D-glutamyl-2,6-diaminopimelate/D-alanyl-D-alanyl ligase [K01929; EC 6.3.2.10]
* Kvar_4291: phospho-N-acetylmuramoyl-pentapeptide-transferase [K01000; EC 2.7.8.13]
* Kvar_4288: UDP-N-acetylglucosamine--N-acetylmuramyl-(pentapeptide) pyrophosphoryl-undecaprenol N-acetylglucosamine transferase [K02563; EC 2.4.1.227]

This pathway is Vancomycin resistance - Klebsiella variicola At-22.
KEGG pathway kva01502
Class: Human Diseases > Drug resistance: antimicrobial
